# Cardiolipin Biosynthesis CL(a-13:0/14:0/a-17:0/18:2(9Z,11Z)) (SMP0675422)

Organism: Rattus norvegicus
Category: Metabolite Pathway / Metabolic
Propagated by homology from SMP0230715

## Description
Cardiolipin (CL) is an important component of the inner mitochondrial membrane where it constitutes about 20% of the total lipid composition. It is essential for the optimal function of numerous enzymes that are involved in mitochondrial energy metabolism (Wikipedia). Cardiolipin biosynthesis occurs mainly in the mitochondria, but there also exists an alternative synthesis route for CDP-diacylglycerol that takes place in the endoplasmic reticulum. This second route may supplement this pathway. All membrane-localized enzymes are coloured dark green in the image. First, dihydroxyacetone phosphate (or glycerone phosphate) from glycolysis is used by the cytosolic enzyme glycerol-3-phosphate dehydrogenase [NAD(+)] to synthesize sn-glycerol 3-phosphate. Second, the mitochondrial outer membrane enzyme glycerol-3-phosphate acyltransferase esterifies an acyl-group to the sn-1 position of sn-glycerol 3-phosphate to form 1-acyl-sn-glycerol 3-phosphate (lysophosphatidic acid or LPA). Third, the enzyme 1-acyl-sn-glycerol-3-phosphate acyltransferase converts LPA into phosphatidic acid (PA or 1,2-diacyl-sn-glycerol 3-phosphate) by esterifying an acyl-group to the sn-2 position of the glycerol backbone. PA is then transferred to the inner mitochondrial membrane to continue cardiolipin synthesis. Fourth, magnesium-dependent phosphatidate cytidylyltransferase catalyzes the conversion of PA into CDP-diacylglycerol. Fifth, CDP-diacylglycerol--glycerol-3-phosphate 3-phosphatidyltransferase synthesizes phosphatidylglycerophosphate (PGP). Sixth, phosphatidylglycerophosphatase and protein-tyrosine phosphatase dephosphorylates PGP to form phosphatidylglycerol (PG). Last, cardiolipin synthase catalyzes the synthesis of cardiolipin by transferring a phosphatidyl group from a second CDP-diacylglycerol to PG. It requires a divalent metal cation cofactor.

## References
PMID 15057822, PMID 22673903, PMID 15489334, PMID 15632090